One subsystem of Gut microbiome atlas model msp_0175, a genome-scale metabolic model of Lachnospiraceae bacterium TF01-11 / [Clostridium] sp. CAG:122 (metagenomic species pangenome msp_0175): 9 reactions.
The model file names no subsystems; reactions are grouped by the subsystem or pathway that their identifiers have in BiGG, VMH, KEGG or MetaCyc, so a group may be only a fragment of its pathway.

reaction | equation | compartment | EC | gene rule | PMID
(S)-Lactate:ferricytochrome-c 2-oxidoreductase | 2 Cytochrome c3+ + L-Lactate -> Pyruvate + 2 H+ + 2 Cytochrome c2+ | cytosol | 1.1.2.3 | - | -
Acetyl-CoA:formate C-acetyltransferase | CoA + Pyruvate -> Acetyl-CoA + Formate | cytosol | 2.3.1.54 | - | -
(S)-Malate:NADP+ oxidoreductase(oxaloacetate-decarboxylating) | NAD + L-Malate <-> NADH + CO2 + Pyruvate | cytosol | 1.1.1.38, 1.1.1.39, 1.1.1.40, 4.1.1.3 | - | -
(S)-Malate:NADP+ oxidoreductase(oxaloacetate-decarboxylating) | NADP + L-Malate <-> NADPH + CO2 + Pyruvate | cytosol | 1.1.1.38, 1.1.1.39, 1.1.1.40, 4.1.1.3 | - | -
ATP:pyruvate,orthophosphate phosphotransferase | PPi + AMP + Phosphoenolpyruvate -> ATP + Phosphate + Pyruvate + H+ | cytosol | 2.7.9.1 | - | -
Oxaloacetate carboxy-lyase | Oxaloacetate + H+ -> CO2 + Pyruvate | cytosol | 4.1.1.3 | - | -
Acetyl phosphate phosphohydrolase | H2O + Acetylphosphate -> Phosphate + Acetate + 2 H+ | cytosol | 3.6.1.7 | - | -
S-(2-Hydroxyacyl)glutathione hydrolase | H2O + (R)-S-Lactoylglutathione -> GSH + H+ + D-Lactate | cytosol | 3.1.2.6 | - | -
NTP:pyruvate O2-phosphotransferase | Phosphoenolpyruvate + NDP -> Pyruvate + NTP | cytosol | 2.7.1.40 | - | -

Subsystem: Pyruvate metabolism